AGORA2 Enterobacter cloacae subsp cloacae ENHKU01: Vitamin B12 metabolism
Organism: Enterobacter cloacae subsp cloacae ENHKU01
16 reactions and 12 genes.

1. adenosylcobinamide amidohydrolase (ADCOBASr), EC 3.5.1.90
   adenosyl-cobyric acid + 1-Aminopropan-2-ol <=> Adenosyl cobinamide + H2O  (cytosol)
   Genes: WP_014883629.1

2. Adenosyl cobinamide kinase (ADOCBIK), EC 2.7.1.156
   Adenosyl cobinamide + ATP => Adenosyl cobinamide phosphate + ADP + H+  (cytosol)
   Genes: ECENHK_RS03795 or WP_014882515.1

3. Adenosyl cobinamide phosphate guanyltransferase (ACBIPGT), EC 2.7.1.156
   Adenosyl cobinamide phosphate + GTP + H+ => Adenosine-GDP-cobinamide + Diphosphate  (cytosol)

4. Adenosylcobalamin 5-phosphate synthase (ADOCBLS), EC 3.1.3.73
   Adenosine-GDP-cobinamide + N1-(alpha-D-ribosyl)-5,6-dimethylbenzimidazole => Adenosylcobalamin + GMP + H+  (cytosol)

5. Adenosyl cobinamide kinase (GTP) (ADOCBIK2), EC 2.7.1.156
   Adenosyl cobinamide + GTP => Adenosyl cobinamide phosphate + GDP + H+  (cytosol)
   Genes: ECENHK_RS03795 or WP_014882515.1

6. Cobinamide adenyltransferase (CBIAT), EC 2.5.1.17
   ATP + Cobinamide + H+ <=> Adenosyl cobinamide + triphosphate(5-)  (cytosol)
   Genes: ECENHK_RS12580

7. adenosylcobinamide-phosphate synthase (ADCPS1), EC 6.3.1.10
   adenosyl-cobyric acid + 1-Aminopropan-2-ol + ATP => Adenosyl cobinamide + ADP + H+ + phosphate  (cytosol)
   Genes: 1211025.3.1739.peg

8. adenosylcobinamide-phosphate synthase (ADCPS2), EC 6.3.1.10
   adenosyl-cobyric acid + D-1-Aminopropan-2-ol O-phosphate + ATP => Adenosyl cobinamide phosphate + ADP + H+ + phosphate  (cytosol)
   Genes: 1211025.3.1739.peg

9. Oxygen Independent coproporphyrinogen-III oxidase (CPPPGO2), EC 1.3.99.22
   2 S-Adenosyl-L-methionine + Coproporphyrinogen III => 2 CO2 + 2 5-Deoxyadenosine + 2 L-methionine + Protoporphyrinogen IX  (cytosol)
   Genes: ECENHK_RS22320

10. protoporphyrinogen oxidase (anaerobic) (PPPGO3), EC 1.3.3.4
   3 Fumarate + Protoporphyrinogen IX => Protoporphyrin + 3 Succinate  (cytosol)
   Genes: ECENHK_RS21395

11. cob(I)yrinic acid a,c-diamide adenosyltransferase (CYRDAAT), EC 2.5.1.17
   ATP + Cob(I)yrinate a,c diamide + H+ => Adenosyl cobyrinate diamide + triphosphate(5-)  (cytosol)
   Genes: 1211025.3.2484_29.peg

12. alpha-ribazole 5-phosphate phosphatase (RZ5PP), EC 3.1.3.-
   N1-(5-Phospho-alpha-D-ribosyl)-5,6-dimethylbenzimidazole + H2O => phosphate + N1-(alpha-D-ribosyl)-5,6-dimethylbenzimidazole  (cytosol)

13. S adenosyl L methionine uroporphyrinogen III C methyltransferase (UPP3MT3)
   S-Adenosyl-L-methionine + Uroporphyrinogen III <=> S-Adenosyl-L-homocysteine + H+ + Precorrin 1  (cytosol)
   Genes: ECENHK_RS17935 or ECENHK_RS20850

14. S adenosyl L methionine precorrin 1 C methyltransferase (P1CM)
   S-Adenosyl-L-methionine + Precorrin 1 <=> S-Adenosyl-L-homocysteine + dihydrosirohydrochlorin  (cytosol)
   Genes: ECENHK_RS17935 or ECENHK_RS20850

15. sirohydrochlorin dehydrogenase (NAD) (SHCHD2), EC 1.3.1.76, 2.1.1.107
   dihydrosirohydrochlorin + NAD+ => H+ + NADH + sirohydrochlorin  (cytosol)
   Genes: 1211025.3.3537_1_2.peg or 1211025.3.3537_1_2.peg or 1211025.3.4102_1_2.peg or 1211025.3.4102_1_2.peg

16. sirohydrochlorin ferrochelatase (SHCHF), EC 2.1.1.107, 1.3.1.76, 4.99.1.4
   Fe2+ + sirohydrochlorin => 3 H+ + Siroheme  (cytosol)
   Genes: ECENHK_RS17935 or ECENHK_RS20850

Genes: WP_014883629.1, 1211025.3.1739.peg, ECENHK_RS03795, WP_014882515.1, ECENHK_RS12580, ECENHK_RS22320, 1211025.3.2484_29.peg, ECENHK_RS17935, ECENHK_RS20850, ECENHK_RS21395, 1211025.3.3537_1_2.peg, 1211025.3.4102_1_2.peg